Metabolic pathways - Hymenobacter sp. DG25A (part 4 of 6)
KEGG pathway hye01100
Organism: Hymenobacter sp. DG25A (Prokaryotes > Bacteria > Bacteroidota > Hymenobacter)
Projected from a reference pathway through KEGG orthologs, so not all of it need apply to this organism.

[Tyrosine degradation, tyrosine => homogentisate (module M00044, partly present)]
1) L-Tyrosine <=> 3-(4-Hydroxyphenyl)pyruvate. L-Tyrosine + 2-Oxoglutarate <=> 3-(4-Hydroxyphenyl)pyruvate + L-Glutamate (R00734, EC 2.6.1.1, 2.6.1.9). Catalysed by aspartate aminotransferase: AM218_04210, AM218_07110, AM218_09755, AM218_11345; histidinol-phosphate aminotransferase: AM218_06250.
2) 3-(4-Hydroxyphenyl)pyruvate <=> Homogentisate. 3-(4-Hydroxyphenyl)pyruvate + Oxygen <=> Homogentisate + CO2 (R02521, EC 1.13.11.27). Catalysed by 4-hydroxyphenylpyruvate dioxygenase: AM218_04265.
3) Homogentisate <=> 4-Maleylacetoacetate. Homogentisate + Oxygen <=> 4-Maleylacetoacetate (R02519, EC 1.13.11.5). Catalysed by homogentisate 1,2-dioxygenase: AM218_15250.
4) 4-Maleylacetoacetate <=> 4-Fumarylacetoacetate. Reaction R03181. No gene is listed for this step.
5) 4-Fumarylacetoacetate <=> Acetoacetate + Fumarate. Acetoacetate + Fumarate <=> 4-Fumarylacetoacetate + H2O (R01364, EC 3.7.1.2). Catalysed by fumarylacetoacetase: AM218_07020.

[Pantothenate biosynthesis, valine/L-aspartate => pantothenate (module M00119, partly present)]
1) L-Valine <=> 3-Methyl-2-oxobutanoic acid. L-Valine + 2-Oxoglutarate <=> 3-Methyl-2-oxobutanoic acid + L-Glutamate (R01214, EC 2.6.1.42). Catalysed by branched-chain amino acid aminotransferase: AM218_02375, AM218_05940.
2) 3-Methyl-2-oxobutanoic acid <=> 2-Dehydropantoate. 5,10-Methylenetetrahydrofolate + 3-Methyl-2-oxobutanoic acid + H2O <=> Tetrahydrofolate + 2-Dehydropantoate (R01226, EC 2.1.2.11). Catalysed by 3-methyl-2-oxobutanoate hydroxymethyltransferase: AM218_02090.
3) 2-Dehydropantoate <=> (R)-Pantoate. Reaction R02472. No gene is listed for this step.
4) New starting compound: L-Aspartate <=> beta-Alanine. L-Aspartate <=> beta-Alanine + CO2 (R00489, EC 4.1.1.11). Catalysed by aspartate 1-decarboxylase: AM218_13955.
5) (R)-Pantoate + beta-Alanine <=> Pantothenate. ATP + (R)-Pantoate + beta-Alanine <=> AMP + Diphosphate + Pantothenate (R02473, EC 6.3.2.1). Catalysed by pantoate--beta-alanine ligase: AM218_13960.

[Molybdenum cofactor biosynthesis, GTP => molybdenum cofactor (module M00880, partly present)]
1) GTP <=> (8S)-3',8-Cyclo-7,8-dihydroguanosine 5'-triphosphate. GTP + S-Adenosyl-L-methionine + Reduced acceptor <=> (8S)-3',8-Cyclo-7,8-dihydroguanosine 5'-triphosphate + 5'-Deoxyadenosine + L-Methionine + Acceptor (R09394, EC 4.1.99.22). Catalysed by GTP 3',8-cyclase: AM218_15045.
2) (8S)-3',8-Cyclo-7,8-dihydroguanosine 5'-triphosphate <=> Precursor Z. (8S)-3',8-Cyclo-7,8-dihydroguanosine 5'-triphosphate + H2O <=> Precursor Z + Diphosphate (R11372, EC 4.6.1.17). Catalysed by cyclic pyranopterin monophosphate synthase: AM218_15025.
3) Precursor Z <=> Molybdopterin. Precursor Z + 2 Thiocarboxy-[sulfur-carrier protein] <=> Molybdopterin + 2 Sulfur-carrier protein (R09395, EC 2.8.1.12). Catalysed by molybdopterin synthase catalytic subunit: AM218_15035.
4) Molybdopterin <=> Adenylated molybdopterin. Reaction R09726. No gene is listed for this step.
5) Adenylated molybdopterin <=> Molybdoenzyme molybdenum cofactor. Adenylated molybdopterin + Molybdate <=> Molybdoenzyme molybdenum cofactor + AMP + H2O (R09735, EC 2.10.1.1). Catalysed by molybdopterin molybdotransferase: AM218_15020.

[UDP-MurNAc biosynthesis, Fru-6P => UDP-MurNAc (module M00995, partly present)]
1) D-Fructose 6-phosphate <=> D-Glucosamine 6-phosphate. L-Glutamine + D-Fructose 6-phosphate <=> L-Glutamate + D-Glucosamine 6-phosphate (R00768, EC 2.6.1.16). Catalysed by glutamine---fructose-6-phosphate transaminase (isomerizing): AM218_13975.
2) D-Glucosamine 6-phosphate <=> alpha-D-Glucosamine 1-phosphate. Reaction R02060. No gene is listed for this step.
3) alpha-D-Glucosamine 1-phosphate <=> N-Acetyl-alpha-D-glucosamine 1-phosphate. Reaction R05332. No gene is listed for this step.
4) N-Acetyl-alpha-D-glucosamine 1-phosphate <=> UDP-N-acetyl-alpha-D-glucosamine. Reaction R00416. No gene is listed for this step.
5) UDP-N-acetyl-alpha-D-glucosamine <=> UDP-N-acetyl-3-(1-carboxyvinyl)-D-glucosamine. Phosphoenolpyruvate + UDP-N-acetyl-alpha-D-glucosamine <=> UDP-N-acetyl-3-(1-carboxyvinyl)-D-glucosamine + Orthophosphate (R00660, EC 2.5.1.7). Catalysed by UDP-N-acetylglucosamine 1-carboxyvinyltransferase: AM218_07535.
6) UDP-N-acetyl-3-(1-carboxyvinyl)-D-glucosamine <=> UDP-N-acetylmuramate. UDP-N-acetylmuramate + NAD+ <=> UDP-N-acetyl-3-(1-carboxyvinyl)-D-glucosamine + NADH + H+ (R03191, EC 1.3.1.98). Catalysed by UDP-N-acetylmuramate dehydrogenase: AM218_05105. Alternatively: UDP-N-acetylmuramate + NADP+ <=> UDP-N-acetyl-3-(1-carboxyvinyl)-D-glucosamine + NADPH + H+ (R03192, EC 1.3.1.98). Catalysed by UDP-N-acetylmuramate dehydrogenase: AM218_05105.

[UDP-ManNAc3NAcA biosynthesis, UDP-GlcNAc => UDP-ManNAc3NAcA (module M01035, partly present)]
1) UDP-N-acetyl-alpha-D-glucosamine <=> UDP-N-acetyl-2-amino-2-deoxy-D-glucuronate. Reaction R00421 (AM218_13630), as in step 1 of module M01036.
2) UDP-N-acetyl-2-amino-2-deoxy-D-glucuronate <=> UDP-2-acetamido-2-deoxy-alpha-D-ribo-hex-3-uluronate. UDP-N-acetyl-2-amino-2-deoxy-D-glucuronate + NAD+ <=> UDP-2-acetamido-2-deoxy-alpha-D-ribo-hex-3-uluronate + NADH + H+ (R10140, EC 1.1.1.335). Catalysed by UDP-N-acetyl-2-amino-2-deoxyglucuronate dehydrogenase: AM218_07895.
3) UDP-2-acetamido-2-deoxy-alpha-D-ribo-hex-3-uluronate <=> UDP-2-acetamido-3-amino-2,3-dideoxy-alpha-D-glucuronate. UDP-2-acetamido-2-deoxy-alpha-D-ribo-hex-3-uluronate + L-Glutamate <=> UDP-2-acetamido-3-amino-2,3-dideoxy-alpha-D-glucuronate + 2-Oxoglutarate (R10141, EC 2.6.1.98). Catalysed by UDP-2-acetamido-2-deoxy-ribo-hexuluronate aminotransferase: AM218_07900.
4) UDP-2-acetamido-3-amino-2,3-dideoxy-alpha-D-glucuronate <=> UDP-2,3-diacetamido-2,3-dideoxy-alpha-D-glucuronate. Acetyl-CoA + UDP-2-acetamido-3-amino-2,3-dideoxy-alpha-D-glucuronate <=> CoA + UDP-2,3-diacetamido-2,3-dideoxy-alpha-D-glucuronate (R10100, EC 2.3.1.201). Catalysed by UDP-2-acetamido-3-amino-2,3-dideoxy-glucuronate N-acetyltransferase: AM218_13635.
5) UDP-2,3-diacetamido-2,3-dideoxy-alpha-D-glucuronate <=> UDP-2,3-diacetamido-2,3-dideoxy-alpha-D-mannuronate. Reaction R09600. No gene is listed for this step.

[Phenylalanine biosynthesis, chorismate => phenylpyruvate => phenylalanine (module M00024, partly present)]
1) Chorismate <=> Prephenate (R01715, EC 5.4.99.5). Catalysed by chorismate mutase: AM218_10165, AM218_14330.
2) Prephenate <=> Phenylpyruvate. Prephenate <=> Phenylpyruvate + H2O + CO2 (R01373, EC 4.2.1.51). Catalysed by prephenate dehydratase: AM218_14315.
3) Phenylpyruvate <=> L-Phenylalanine. L-Phenylalanine + 2-Oxoglutarate <=> Phenylpyruvate + L-Glutamate (R00694, EC 2.6.1.1, 2.6.1.9). Catalysed by aspartate aminotransferase: AM218_04210, AM218_07110, AM218_09755, AM218_11345; histidinol-phosphate aminotransferase: AM218_06250.

[Coenzyme M biosynthesis (module M00358, partly present)]
1) Phosphoenolpyruvate <=> (2R)-O-Phospho-3-sulfolactate. (2R)-O-Phospho-3-sulfolactate <=> Sulfite + Phosphoenolpyruvate (R07476, EC 4.4.1.19). Catalysed by phosphosulfolactate synthase: AM218_00550.
2) (2R)-O-Phospho-3-sulfolactate <=> (2R)-3-Sulfolactate. (2R)-O-Phospho-3-sulfolactate + H2O <=> (2R)-3-Sulfolactate + Orthophosphate (R05789, EC 3.1.3.71). Catalysed by 2-phosphosulfolactate phosphatase: AM218_02440.
3) (2R)-3-Sulfolactate <=> 3-Sulfopyruvate. (2R)-3-Sulfolactate + NAD+ <=> 3-Sulfopyruvate + NADH + H+ (R07136, EC 1.1.1.37). Catalysed by malate dehydrogenase: AM218_10320.
4) 3-Sulfopyruvate <=> Sulfoacetaldehyde. Reaction R05774. No gene is listed for this step.
5) Sulfoacetaldehyde <=> Coenzyme M. Reaction R09153. No gene is listed for this step.

[C10-C20 isoprenoid biosynthesis, bacteria (module M00364, partly present)]
1) Dimethylallyl diphosphate + Isopentenyl diphosphate <=> Geranyl diphosphate. Dimethylallyl diphosphate + Isopentenyl diphosphate <=> Diphosphate + Geranyl diphosphate (R01658, EC 2.5.1.1). Catalysed by geranylgeranyl diphosphate synthase, type II: AM218_14130.
2) Geranyl diphosphate + Isopentenyl diphosphate <=> trans,trans-Farnesyl diphosphate. Geranyl diphosphate + Isopentenyl diphosphate <=> Diphosphate + trans,trans-Farnesyl diphosphate (R02003, EC 2.5.1.10). Catalysed by geranylgeranyl diphosphate synthase, type II: AM218_14130.
3) trans,trans-Farnesyl diphosphate + Isopentenyl diphosphate <=> Geranylgeranyl diphosphate. trans,trans-Farnesyl diphosphate + Isopentenyl diphosphate <=> Diphosphate + Geranylgeranyl diphosphate (R02061, EC 2.5.1.29). Catalysed by geranylgeranyl diphosphate synthase, type II: AM218_14130.

[Methionine degradation (module M00035, partly present)]
1) L-Methionine <=> S-Adenosyl-L-methionine. Orthophosphate + Diphosphate + S-Adenosyl-L-methionine <=> ATP + L-Methionine + H2O (R00177, EC 2.5.1.6). Catalysed by S-adenosylmethionine synthetase: AM218_00500.
2) S-Adenosyl-L-methionine <=> S-Adenosyl-L-homocysteine. Reaction R04858. No gene is listed for this step.
3) S-Adenosyl-L-homocysteine <=> L-Homocysteine. S-Adenosyl-L-homocysteine + H2O <=> Adenosine + L-Homocysteine (R00192, EC 3.13.2.1). Catalysed by adenosylhomocysteinase: AM218_00715.
4) L-Serine + L-Homocysteine <=> L-Cystathionine. Reaction R01290 (AM218_11150), as in step 1 of module M00338.

[C1-unit interconversion, prokaryotes (module M00140, partly present)]
1) Tetrahydrofolate <=> 5,10-Methylenetetrahydrofolate. 5,10-Methylenetetrahydrofolate + Glycine + H2O <=> Tetrahydrofolate + L-Serine (R00945, EC 2.1.2.1). Catalysed by glycine hydroxymethyltransferase: glyA (AM218_14440).
2) 5,10-Methylenetetrahydrofolate <=> 5,10-Methenyltetrahydrofolate. 5,10-Methylenetetrahydrofolate + NADP+ <=> 5,10-Methenyltetrahydrofolate + NADPH (R01220, EC 1.5.1.5). Catalysed by methylenetetrahydrofolate dehydrogenase (NADP+) / methenyltetrahydrofolate cyclohydrolase: AM218_06695.
3) 5,10-Methenyltetrahydrofolate <=> 10-Formyltetrahydrofolate. 5,10-Methenyltetrahydrofolate + H2O <=> 10-Formyltetrahydrofolate + H+ (R01655, EC 3.5.4.9). Catalysed by methylenetetrahydrofolate dehydrogenase (NADP+) / methenyltetrahydrofolate cyclohydrolase: AM218_06695.
4) 10-Formyltetrahydrofolate <=> Tetrahydrofolate. Reaction R00943. No gene is listed for this step.

[Histidine degradation, histidine => N-formiminoglutamate => glutamate (module M00045, partly present)]
1) L-Histidine <=> Urocanate. L-Histidine <=> Urocanate + Ammonia (R01168, EC 4.3.1.3). Catalysed by histidine ammonia-lyase: AM218_07715.
2) Urocanate <=> 4-Imidazolone-5-propanoate. 4-Imidazolone-5-propanoate <=> Urocanate + H2O (R02914, EC 4.2.1.49). Catalysed by urocanate hydratase: AM218_04020.
3) 4-Imidazolone-5-propanoate <=> N-Formimino-L-glutamate. 4-Imidazolone-5-propanoate + H2O <=> N-Formimino-L-glutamate (R02288, EC 3.5.2.7). Catalysed by imidazolonepropionase: AM218_04160.
4) N-Formimino-L-glutamate <=> N-Formyl-L-glutamate. Reaction R02286. No gene is listed for this step.
5) N-Formyl-L-glutamate <=> L-Glutamate. Reaction R00525. No gene is listed for this step.

[Propanoyl-CoA metabolism, propanoyl-CoA => succinyl-CoA (module M00741, partly present)]
1) Propanoyl-CoA <=> (S)-Methylmalonyl-CoA. ATP + Propanoyl-CoA + HCO3- <=> ADP + Orthophosphate + (S)-Methylmalonyl-CoA (R01859, EC 6.4.1.3). Catalysed by propionyl-CoA carboxylase beta subunit: AM218_10135.
2) (S)-Methylmalonyl-CoA <=> (R)-Methylmalonyl-CoA. (R)-Methylmalonyl-CoA <=> (S)-Methylmalonyl-CoA (R02765, EC 5.1.99.1). Catalysed by methylmalonyl-CoA/ethylmalonyl-CoA epimerase: AM218_04380.
3) (R)-Methylmalonyl-CoA <=> Succinyl-CoA (R00833, EC 5.4.99.2). Catalysed by methylmalonyl-CoA mutase: AM218_02255.

[Assimilatory sulfate reduction, sulfate => H2S (module M00176, partly present)]
1) Sulfate <=> Adenylyl sulfate. ATP + Sulfate <=> Diphosphate + Adenylyl sulfate (R00529, EC 2.7.7.4). Catalysed by sulfate adenylyltransferase subunit 1: AM218_07840; sulfate adenylyltransferase subunit 2: AM218_07835.
2) Adenylyl sulfate <=> 3'-Phosphoadenylyl sulfate. Reaction R00509. No gene is listed for this step.
3) 3'-Phosphoadenylyl sulfate <=> Sulfite. Thioredoxin + 3'-Phosphoadenylyl sulfate <=> Thioredoxin disulfide + Sulfite + Adenosine 3',5'-bisphosphate (R02021, EC 1.8.4.8). Catalysed by phosphoadenosine phosphosulfate reductase: AM218_07830.
4) Sulfite <=> Hydrogen sulfide. Hydrogen sulfide + 3 NADP+ + 3 H2O <=> Sulfite + 3 NADPH + 3 H+ (R00858, EC 1.8.1.2). Catalysed by sulfite reductase (NADPH) flavoprotein alpha-component: AM218_07850; sulfite reductase (NADPH) hemoprotein beta-component: AM218_07860.

[Glycogen biosynthesis, glucose-1P => glycogen/starch (module M00854, partly present)]
1) D-Glucose 1-phosphate <=> UDP-glucose. Reaction R00289. No gene is listed for this step.
2) UDP-glucose <=> Amylose. UDP-glucose + Amylose <=> UDP + Amylose (R00292, EC 2.4.1.11). Catalysed by glycogen synthase: AM218_03435.
3) From the substrate of step 1: D-Glucose 1-phosphate <=> ADP-glucose. Reaction R00948. No gene is listed for this step.
4) ADP-glucose <=> Amylose. ADP-glucose + Amylose <=> ADP + Amylose (R02421, EC 2.4.1.21). Catalysed by starch synthase: AM218_13965.
5) Amylose <=> Starch (R02110, EC 2.4.1.18). Catalysed by 1,4-alpha-glucan branching enzyme: AM218_02985, AM218_03440.

[Serine biosynthesis, glycerate-3P => serine (module M00020, partly present)]
1) 3-Phospho-D-glycerate <=> 3-Phosphonooxypyruvate. 3-Phospho-D-glycerate + NAD+ <=> 3-Phosphonooxypyruvate + NADH + H+ (R01513, EC 1.1.1.95). Catalysed by D-3-phosphoglycerate dehydrogenase / 2-oxoglutarate reductase: AM218_02915, AM218_05235.
2) 3-Phosphonooxypyruvate <=> O-Phospho-L-serine. O-Phospho-L-serine + 2-Oxoglutarate <=> 3-Phosphonooxypyruvate + L-Glutamate (R04173, EC 2.6.1.52). Catalysed by phosphoserine aminotransferase: AM218_07270.
3) O-Phospho-L-serine <=> L-Serine. Reaction R00582. No gene is listed for this step.

[Polyamine biosynthesis, arginine => agmatine => putrescine => spermidine (module M00133, partly present)]
1) L-Arginine <=> Agmatine. L-Arginine <=> Agmatine + CO2 (R00566, EC 4.1.1.19). Catalysed by arginine decarboxylase: AM218_03280.
2) Agmatine <=> Putrescine. Agmatine + H2O <=> Putrescine + Urea (R01157, EC 3.5.3.11). Catalysed by agmatinase: AM218_07550.
3) New starting compound: S-Adenosyl-L-methionine <=> S-Adenosylmethioninamine. Reaction R00178. No gene is listed for this step.
4) S-Adenosylmethioninamine + Putrescine <=> Spermidine. Reaction R01920. No gene is listed for this step.

[GDP-DDmanHep biosynthesis, sedoheptulose-7P => GDP-DDmanHep (module M01028, partly present)]
1) Sedoheptulose 7-phosphate <=> D-glycero-alpha-D-manno-Heptose 7-phosphate (R09769, EC 5.3.1.28). Catalysed by D-sedoheptulose 7-phosphate isomerase: gmhA.
2) D-glycero-alpha-D-manno-Heptose 7-phosphate <=> D-glycero-alpha-D-manno-Heptose 1,7-bisphosphate. Reaction R09770. No gene is listed for this step.
3) D-glycero-alpha-D-manno-Heptose 1,7-bisphosphate <=> D-glycero-alpha-D-manno-Heptose 1-phosphate. D-glycero-alpha-D-manno-Heptose 1,7-bisphosphate + H2O <=> D-glycero-alpha-D-manno-Heptose 1-phosphate + Orthophosphate (R09771, EC 3.1.3.83). Catalysed by D-glycero-D-manno-heptose 1,7-bisphosphate phosphatase: AM218_03275.
4) D-glycero-alpha-D-manno-Heptose 1-phosphate <=> GDP-D-glycero-alpha-D-manno-heptose. Reaction R09772. No gene is listed for this step.

[Lutein biosynthesis, plants, lycopene => lutein (module M01040, partly present)]
1) Lycopene <=> delta-Carotene. Reaction R06963. No gene is listed for this step.
2) delta-Carotene <=> alpha-Carotene (R06962, EC 5.5.1.19). Catalysed by lycopene beta-cyclase: AM218_13330.
3) alpha-Carotene <=> Zeinoxanthin. alpha-Carotene + 2 Reduced ferredoxin + H+ + Oxygen <=> Zeinoxanthin + 2 Oxidized ferredoxin + H2O (R07530, EC 1.14.15.24). Catalysed by beta-carotene 3-hydroxylase: AM218_09430.
4) Zeinoxanthin <=> Lutein. Reaction R07531. No gene is listed for this step.

[Further reactions]
* 3-Oxopropanoate <=> 3-Hydroxypropanoate. 3-Hydroxypropanoate + NADP+ <=> 3-Oxopropanoate + NADPH + H+ (R09289, EC 1.1.1.-). Catalysed by 3-hydroxy acid dehydrogenase / malonic semialdehyde reductase: AM218_07305.
* 3-Hydroxypropionyl-CoA <=> Propenoyl-CoA. 3-Hydroxypropionyl-CoA <=> Propenoyl-CoA + H2O (R03045, EC 4.2.1.17). Catalysed by enoyl-CoA hydratase: AM218_07355.
* 2-Hydroxymuconate semialdehyde <=> 2-Hydroxymuconate. 2-Hydroxymuconate semialdehyde + NAD+ + H2O <=> 2-Hydroxymuconate + NADH + H+ (R02762, EC 1.2.1.85). Catalysed by aminomuconate-semialdehyde/2-hydroxymuconate-6-semialdehyde dehydrogenase: AM218_13535.
* 2-Hydroxy-5-methyl-cis,cis-muconic semialdehyde <=> 2-Hydroxy-5-methyl-cis,cis-muconate. 2-Hydroxy-5-methyl-cis,cis-muconic semialdehyde + NAD+ + H2O <=> 2-Hydroxy-5-methyl-cis,cis-muconate + NADH + H+ (R05353, EC 1.2.1.85). Catalysed by aminomuconate-semialdehyde/2-hydroxymuconate-6-semialdehyde dehydrogenase: AM218_13535.
* 3-Oxo-OPC8-CoA <=> OPC6-CoA. OPC6-CoA + Acetyl-CoA <=> CoA + 3-Oxo-OPC8-CoA (R07891, EC 2.3.1.16). Catalysed by acetyl-CoA acyltransferase: AM218_12355.
* 3-Oxo-OPC6-CoA <=> OPC4-CoA. OPC4-CoA + Acetyl-CoA <=> CoA + 3-Oxo-OPC6-CoA (R07895, EC 2.3.1.16). Catalysed by acetyl-CoA acyltransferase: AM218_12355.
* 3-Oxo-OPC4-CoA <=> (+)-7-Isojasmonic acid CoA. (+)-7-Isojasmonic acid CoA + Acetyl-CoA <=> CoA + 3-Oxo-OPC4-CoA (R07899, EC 2.3.1.16). Catalysed by acetyl-CoA acyltransferase: AM218_12355.
* (2S)-Ethylmalonyl-CoA <=> (2R)-Ethylmalonyl-CoA (R09979, EC 5.1.99.1). Catalysed by methylmalonyl-CoA/ethylmalonyl-CoA epimerase: AM218_04380.
* 2-Oxoglutarate <=> L-Glutamate. L-Glutamate + NADP+ + H2O <=> 2-Oxoglutarate + Ammonia + NADPH + H+ (R00248, EC 1.4.1.3). Catalysed by glutamate dehydrogenase (NAD(P)+): AM218_12345, AM218_13670.
* D-Erythrose 4-phosphate + Glycerone phosphate <=> Sedoheptulose 1,7-bisphosphate. Sedoheptulose 1,7-bisphosphate <=> Glycerone phosphate + D-Erythrose 4-phosphate (R01829, EC 4.1.2.13). Catalysed by fructose-bisphosphate aldolase, class II: AM218_10630; fructose-bisphosphate aldolase, class I: AM218_01820.
* Uroporphyrinogen III <=> Precorrin 2. 2 S-Adenosyl-L-methionine + Uroporphyrinogen III <=> 2 S-Adenosyl-L-homocysteine + Precorrin 2 (R03194, EC 2.1.1.107). Catalysed by uroporphyrin-III C-methyltransferase: AM218_07845.
* (S)-3-Methyl-2-oxopentanoic acid <=> L-Isoleucine. L-Isoleucine + 2-Oxoglutarate <=> (S)-3-Methyl-2-oxopentanoic acid + L-Glutamate (R02199, EC 2.6.1.42). Catalysed by branched-chain amino acid aminotransferase: AM218_02375, AM218_05940.
* 5-Oxopentanoate <=> Glutarate. 5-Oxopentanoate + NAD+ + H2O <=> Glutarate + NADH + H+ (R02401, EC 1.2.1.20). Catalysed by succinate-semialdehyde dehydrogenase / glutarate-semialdehyde dehydrogenase: AM218_05275.
* Glutaryl-CoA <=> Crotonoyl-CoA. Glutaryl-CoA + Electron-transferring flavoprotein <=> Crotonoyl-CoA + Reduced electron-transferring flavoprotein + CO2 (R02488, EC 1.3.8.6). Catalysed by glutaryl-CoA dehydrogenase: AM218_01405.
* L-2-Aminoadipate 6-semialdehyde <=> L-2-Aminoadipate (R13037). Catalysed by L-aminoadipate-semialdehyde dehydrogenase: AM218_01135.
* alpha-D-Glucose 6-phosphate <=> beta-D-Glucose 6-phosphate (R02739, EC 5.3.1.9). Catalysed by glucose/mannose-6-phosphate isomerase: AM218_12885.
* Uridine <=> alpha-D-Ribose 1-phosphate. Uridine + Orthophosphate <=> Uracil + alpha-D-Ribose 1-phosphate (R01876, EC 2.4.2.3). Catalysed by uridine phosphorylase: AM218_07215.
* Thiamin monophosphate <=> Thiamin diphosphate. ATP + Thiamin monophosphate <=> ADP + Thiamin diphosphate (R00617, EC 2.7.4.16). Catalysed by thiamine-monophosphate kinase: AM218_04490.
* 2-Methoxy-6-all-trans-polyprenyl-1,4-benzoquinol <=> 5-Methoxy-2-methyl-3-(all-trans-polyprenyl)benzene-1,4-diol. S-Adenosyl-L-methionine + 2-Methoxy-6-all-trans-polyprenyl-1,4-benzoquinol <=> S-Adenosyl-L-homocysteine + 5-Methoxy-2-methyl-3-(all-trans-polyprenyl)benzene-1,4-diol (R09737, EC 2.1.1.201). Catalysed by demethylmenaquinone methyltransferase / 2-methoxy-6-polyprenyl-1,4-benzoquinol methylase: AM218_07315.
* Cob(II)yrinate a,c diamide <=> Adenosyl cobyrinate a,c diamide. 2 ATP + 2 Cob(II)yrinate a,c diamide + [Reduced NADPH---hemoprotein reductase] <=> 2 Triphosphate + 2 Adenosyl cobyrinate a,c diamide + [Oxidized NADPH---hemoprotein reductase] (R12184, EC 2.5.1.17). Catalysed by cob(I)alamin adenosyltransferase: AM218_02380.
* Oxaloacetate <=> L-Aspartate. L-Aspartate + 2-Oxoglutarate <=> Oxaloacetate + L-Glutamate (R00355, EC 2.6.1.1). Catalysed by aspartate aminotransferase: AM218_04210, AM218_07110, AM218_09755, AM218_11345.
* Coenzyme M 7-mercaptoheptanoylthreonine-phosphate heterodisulfide <=> Coenzyme B + Coenzyme M. Coenzyme M 7-mercaptoheptanoylthreonine-phosphate heterodisulfide + Dihydromethanophenazine <=> Coenzyme B + Coenzyme M + Methanophenazine (R04540, EC 1.8.98.1). Catalysed by heterodisulfide reductase subunit D: AM218_13890.
* Anthraniloyl-CoA <=> 2-Methylquinolin-4-ol. Anthraniloyl-CoA + 2 Malonyl-CoA <=> 2-Methylquinolin-4-ol + 3 CO2 + 3 CoA (R12049, EC 2.3.1.-). Catalysed by acyl carrier protein: AM218_10665, AM218_12690.
* Indoleglycerol phosphate <=> Indole. Indoleglycerol phosphate <=> Indole + D-Glyceraldehyde 3-phosphate (R02340, EC 4.2.1.20). Catalysed by tryptophan synthase alpha chain: AM218_08180; tryptophan synthase beta chain: AM218_08185.
* Nitrite <=> Nitric oxide. Nitric oxide + H2O + Ferricytochrome c <=> Nitrite + Ferrocytochrome c + H+ (R00783, EC 1.7.2.1). Catalysed by nitrite reductase (NO-forming): AM218_08750.
* Nitrite <=> Nitric oxide. Nitric oxide + H2O + Oxidized azurin <=> Nitrite + Reduced azurin + H+ (R00785, EC 1.7.2.1). Catalysed by nitrite reductase (NO-forming): AM218_08750.
* Acetate <=> Acetyl-CoA. ATP + Acetate + CoA <=> AMP + Diphosphate + Acetyl-CoA (R00235, EC 6.2.1.1). Catalysed by acetyl-CoA synthetase: AM218_07025.
* 5,10-Methylenetetrahydrofolate <=> 5-Methyltetrahydrofolate. 5-Methyltetrahydrofolate + NAD+ <=> 5,10-Methylenetetrahydrofolate + NADH + H+ (R07168, EC 1.5.1.54). Catalysed by methylenetetrahydrofolate reductase (NADH): AM218_15120.
* 2-Oxo-3-hydroxy-4-phosphobutanoate <=> O-Phospho-4-hydroxy-L-threonine. O-Phospho-4-hydroxy-L-threonine + 2-Oxoglutarate <=> 2-Oxo-3-hydroxy-4-phosphobutanoate + L-Glutamate (R05085, EC 2.6.1.52). Catalysed by phosphoserine aminotransferase: AM218_07270.
* 3-Amino-2-oxopropyl phosphate <=> Pyridoxine phosphate. 3-Amino-2-oxopropyl phosphate + 1-Deoxy-D-xylulose 5-phosphate <=> Pyridoxine phosphate + Orthophosphate + 2 H2O (R05838, EC 2.6.99.2). Catalysed by pyridoxine 5-phosphate synthase: AM218_12555.
* Pyridoxine phosphate <=> Pyridoxal phosphate. Pyridoxine phosphate + Oxygen <=> Hydrogen peroxide + Pyridoxal phosphate (R00278, EC 1.4.3.5). Catalysed by pyridoxamine 5'-phosphate oxidase: AM218_06155.
* 2-Dehydro-3-deoxy-6-phospho-D-gluconate <=> D-Glyceraldehyde 3-phosphate + Pyruvate (R05605, EC 4.1.2.14). Catalysed by 2-dehydro-3-deoxyphosphogluconate aldolase / (4S)-4-hydroxy-2-oxoglutarate aldolase: AM218_11565.
* Thiamin monophosphate <=> Thiamine. Thiamin monophosphate + H2O <=> Thiamine + Orthophosphate (R02135, EC 3.1.3.100). Catalysed by ribosome biogenesis GTPase / thiamine phosphate phosphatase: AM218_07375.
* UDP-N-acetyl-alpha-D-glucosamine <=> UDP-2-acetamido-2,6-dideoxy-beta-L-arabino-hexos-4-ulose. UDP-N-acetyl-alpha-D-glucosamine <=> UDP-2-acetamido-2,6-dideoxy-beta-L-arabino-hexos-4-ulose + H2O (R09697, EC 4.2.1.115). Catalysed by UDP-N-acetylglucosamine 4,6-dehydratase: AM218_07785.
* 2-trans,6-trans-Farnesal <=> Farnesoic acid. 2-trans,6-trans-Farnesal + NAD+ + H2O <=> Farnesoic acid + NADH + H+ (R08146, EC 1.2.1.3). Catalysed by aldehyde dehydrogenase (NAD+): AM218_15905.
* (Gal)1 (GlcNAc)2 (S)1 <=> (Gal)1 (GlcNAc)1 (S)1. G13074 + H2O <=> G01391 + N-Acetyl-D-glucosamine (R07809, EC 3.2.1.52). Catalysed by hexosaminidase: AM218_02665.
* (Gal)1 (GlcNAc)2 (S)2 <=> (Gal)1 (GlcNAc)1 (S)1. G13073 + H2O <=> G01391 + N-Acetyl-D-glucosamine 6-sulfate (R07810, EC 3.2.1.52). Catalysed by hexosaminidase: AM218_02665.
* 7,8-Dihydroneopterin 3'-triphosphate <=> 6-Pyruvoyltetrahydropterin. 7,8-Dihydroneopterin 3'-triphosphate <=> 6-Pyruvoyltetrahydropterin + Triphosphate (R04286, EC 4.2.3.12). Catalysed by 6-pyruvoyltetrahydropterin/6-carboxytetrahydropterin synthase: AM218_02030, AM218_03130.
* Ammonia <=> L-Glutamine. ATP + L-Glutamate + Ammonia <=> ADP + Orthophosphate + L-Glutamine (R00253, EC 6.3.1.2). Catalysed by glutamine synthetase: AM218_05770.
* N-Acetylornithine <=> L-Ornithine. N-Acetylornithine + H2O <=> Acetate + L-Ornithine (R00669, EC 3.5.1.16). Catalysed by acetylornithine deacetylase: AM218_10905.
* L-Arginine <=> L-Ornithine + Urea. L-Arginine + H2O <=> L-Ornithine + Urea (R00551, EC 3.5.3.1). Catalysed by arginase: AM218_03285.
* O-Phospho-L-homoserine <=> L-Threonine. O-Phospho-L-homoserine + H2O <=> L-Threonine + Orthophosphate (R01466, EC 4.2.3.1). Catalysed by threonine synthase: AM218_10875.
* L-Serine <=> Pyruvate. L-Serine <=> Pyruvate + Ammonia (R00220, EC 4.3.1.17). Catalysed by L-serine dehydratase: AM218_06100, AM218_12740.
* 3-Aminopropanal <=> beta-Alanine. 3-Aminopropanal + NAD+ + H2O <=> beta-Alanine + NADH + H+ (R00904, EC 1.2.1.3). Catalysed by aldehyde dehydrogenase (NAD+): AM218_15905.
* 8-Amino-7-(carboxyamino)nonanoate <=> Dethiobiotin. 8-Amino-7-(carboxyamino)nonanoate + ATP <=> Dethiobiotin + ADP + Orthophosphate (R12934, EC 6.3.3.3). Catalysed by dethiobiotin synthetase: AM218_03930.
* L-Histidine <=> Hercynine. L-Histidine + 3 S-Adenosyl-L-methionine + H+ <=> Hercynine + 3 S-Adenosyl-L-homocysteine (R01169, EC 2.1.1.44). Catalysed by L-histidine Nalpha-methyltransferase: AM218_04215.
* Decaprenol phosphate + UDP-N-acetyl-D-glucosamine <=> GlcNAc-pyrophosphoryldecaprenol. UDP-N-acetyl-D-glucosamine + Decaprenol phosphate <=> UMP + GlcNAc-pyrophosphoryldecaprenol (R12075, EC 2.7.8.35). Catalysed by UDP-GlcNAc:undecaprenyl-phosphate/decaprenyl-phosphate GlcNAc-1-phosphate transferase: AM218_12870.
* 1D-myo-Inositol 3-phosphate <=> myo-Inositol. 1D-myo-Inositol 3-phosphate + H2O <=> myo-Inositol + Orthophosphate (R01187, EC 3.1.3.25). Catalysed by myo-inositol-1(or 4)-monophosphatase: AM218_14395.
* N4-Acetylaminobutanal <=> 4-Acetamidobutanoate. N4-Acetylaminobutanal + NAD+ + H2O <=> 4-Acetamidobutanoate + NADH + H+ (R05050, EC 1.2.1.3). Catalysed by aldehyde dehydrogenase (NAD+): AM218_15905.
* (S)-Malate <=> Pyruvate + CO2. (S)-Malate + NADP+ <=> Pyruvate + CO2 + NADPH + H+ (R00216, EC 1.1.1.40). Catalysed by malate dehydrogenase (oxaloacetate-decarboxylating)(NADP+): AM218_00230.
* sn-Glycerol 3-phosphate <=> 1-Acyl-sn-glycerol 3-phosphate. sn-Glycerol 3-phosphate + Acyl-CoA <=> 1-Acyl-sn-glycerol 3-phosphate + CoA (R00851, EC 2.3.1.15). Catalysed by glycerol-3-phosphate O-acyltransferase / dihydroxyacetone phosphate acyltransferase: AM218_14335.
* 2,5-Dioxopentanoate <=> 2-Oxoglutarate. 2,5-Dioxopentanoate + NADP+ + H2O <=> 2-Oxoglutarate + NADPH + H+ (R00264, EC 1.2.1.3). Catalysed by aldehyde dehydrogenase (NAD+): AM218_15905.
* 3-(Methylthio)propanoate <=> 3-(Methylthio)propanoyl-CoA. ATP + 3-(Methylthio)propanoate + CoA <=> AMP + Diphosphate + 3-(Methylthio)propanoyl-CoA (R10820, EC 6.2.1.44). Catalysed by 3-(methylthio)propionyl---CoA ligase: AM218_03045.
* 1,6-Anhydro-N-acetyl-beta-muramate <=> N-Acetylmuramic acid 6-phosphate. ATP + 1,6-Anhydro-N-acetyl-beta-muramate + H2O <=> ADP + N-Acetylmuramic acid 6-phosphate (R12755, EC 2.7.1.170). Catalysed by anhydro-N-acetylmuramic acid kinase: AM218_01040.
* dTDP-4-amino-4,6-dideoxy-D-glucose <=> dTDP-4-acetamido-4,6-dideoxy-D-glucose. Acetyl-CoA + dTDP-4-amino-4,6-dideoxy-D-glucose <=> CoA + dTDP-4-acetamido-4,6-dideoxy-D-glucose (R10174, EC 2.3.1.209). Catalysed by dTDP-4-amino-4,6-dideoxy-D-glucose acyltransferase: AM218_02115.
* Prephenate <=> 3-(4-Hydroxyphenyl)pyruvate. Prephenate + NAD+ <=> 3-(4-Hydroxyphenyl)pyruvate + CO2 + NADH + H+ (R01728, EC 1.3.1.12). Catalysed by prephenate dehydrogenase: AM218_14325.
* Succinate semialdehyde <=> Succinate. Succinate semialdehyde + NAD+ + H2O <=> Succinate + NADH + H+ (R00713, EC 1.2.1.16). Catalysed by succinate-semialdehyde dehydrogenase / glutarate-semialdehyde dehydrogenase: AM218_05275.
* Succinate semialdehyde <=> Succinate. Succinate semialdehyde + NADP+ + H2O <=> Succinate + NADPH + H+ (R00714, EC 1.2.1.16, 1.2.1.79). Catalysed by succinate-semialdehyde dehydrogenase / glutarate-semialdehyde dehydrogenase: AM218_05275.
* L-Arogenate <=> L-Phenylalanine. L-Arogenate <=> L-Phenylalanine + H2O + CO2 (R00691, EC 4.2.1.51). Catalysed by prephenate dehydratase: AM218_14315.
* L-Glutamate 5-semialdehyde <=> L-Glutamate. L-Glutamate 5-semialdehyde + NADP+ + H2O <=> L-Glutamate + NADPH + H+ (R13148, EC 1.2.1.88). Catalysed by 1-pyrroline-5-carboxylate dehydrogenase: AM218_11600.
* Starch <=> D-Glucose 1-phosphate. Starch + Orthophosphate <=> Amylose + D-Glucose 1-phosphate (R02111, EC 2.4.1.1). Catalysed by glycogen phosphorylase: AM218_14575; 4-alpha-glucanotransferase: AM218_15100; pullulanase: AM218_15205.
* UDP-alpha-D-galactose <=> UDP-alpha-D-galactofuranose (R00505, EC 5.4.99.9). Catalysed by UDP-galactopyranose mutase: AM218_01090.
* Hexadecanoic acid <=> Palmitoyl-CoA. ATP + Hexadecanoic acid + CoA <=> AMP + Palmitoyl-CoA + Diphosphate (R01280, EC 6.2.1.3). Catalysed by long-chain-fatty-acid---CoA ligase: AM218_08910, AM218_12370.
* Ubiquinone + NADH + H+ => Ubiquinol + NAD+. Ubiquinone + NADH + H+ + 4 H+ <=> Ubiquinol + NAD+ + 4 H+ (R11945, EC 7.1.1.2). Catalysed by NADH-quinone oxidoreductase subunit A: AM218_11610; NADH-quinone oxidoreductase subunit B: AM218_11615; NADH-quinone oxidoreductase subunit C: AM218_11620; NADH-quinone oxidoreductase subunit D: AM218_11625; NADH-quinone oxidoreductase subunit E: AM218_11630; NADH-quinone oxidoreductase subunit F: AM218_11635; NADH-quinone oxidoreductase subunit G: AM218_11640; NADH-quinone oxidoreductase subunit H: AM218_11645; NADH-quinone oxidoreductase subunit I: AM218_11650; NADH-quinone oxidoreductase subunit J: AM218_11655; NADH-quinone oxidoreductase subunit K: AM218_11680; NADH-quinone oxidoreductase subunit L: AM218_11685; NADH-quinone oxidoreductase subunit M: AM218_11690; NADH-quinone oxidoreductase subunit N: AM218_11695.
* D-Ribose 5-phosphate <=> 5-Phospho-alpha-D-ribose 1-diphosphate. ATP + D-Ribose 5-phosphate <=> AMP + 5-Phospho-alpha-D-ribose 1-diphosphate (R01049, EC 2.7.6.1). Catalysed by ribose-phosphate pyrophosphokinase: AM218_04650, AM218_10770.
* 2-Oxoadipate <=> Glutaryl-CoA. 2-Oxoadipate + CoA + NAD+ <=> Glutaryl-CoA + CO2 + NADH + H+ (R01933, EC 1.2.1.-). Catalysed by dihydrolipoyl dehydrogenase: AM218_09650, AM218_15815; 2-oxoglutarate dehydrogenase E2 component (dihydrolipoamide succinyltransferase): AM218_07180, AM218_15725.
* Malonyl-[acyl-carrier protein] + Hexadecanoyl-[acp] <=> 3-Oxostearoyl-[acp]. Hexadecanoyl-[acp] + Malonyl-[acyl-carrier protein] <=> 3-Oxostearoyl-[acp] + Acyl-carrier protein + CO2 (R07762, EC 2.3.1.179). Catalysed by 3-oxoacyl-[acyl-carrier-protein] synthase II: AM218_10660.
* 3-Oxostearoyl-[acp] <=> (3R)-3-Hydroxyoctadecanoyl-[acyl-carrier protein]. 3-Oxostearoyl-[acp] + NADPH + H+ <=> (3R)-3-Hydroxyoctadecanoyl-[acyl-carrier protein] + NADP+ (R07763, EC 1.1.1.100). Catalysed by 3-oxoacyl-[acyl-carrier protein] reductase: AM218_08135, AM218_09675, AM218_13465.
* (2E)-Octadecenoyl-[acp] <=> Octadecanoyl-[acyl-carrier protein]. (2E)-Octadecenoyl-[acp] + NADH + H+ <=> Octadecanoyl-[acyl-carrier protein] + NAD+ (R07765, EC 1.3.1.9). Catalysed by enoyl-[acyl-carrier protein] reductase I: AM218_10275.
* Links beta-Carotene and Zeaxanthin. beta-Carotene + 4 Reduced ferredoxin + 2 H+ + 2 Oxygen <=> Zeaxanthin + 4 Oxidized ferredoxin + 2 H2O (R09747, EC 1.14.15.24). Catalysed by beta-carotene 3-hydroxylase: AM218_09430.
* Zeaxanthin <=> Adonixanthin. Zeaxanthin + 2 Reduced acceptor + 2 Oxygen <=> Adonixanthin + 2 Acceptor + 3 H2O (R07571, EC 1.14.99.64). Catalysed by beta-carotene/zeaxanthin 4-ketolase: AM218_09395.
* Adonixanthin <=> Astaxanthin. Adonixanthin + 2 Reduced acceptor + 2 Oxygen <=> Astaxanthin + 2 Acceptor + 3 H2O (R07573, EC 1.14.99.64). Catalysed by beta-carotene/zeaxanthin 4-ketolase: AM218_09395.
* CoA <=> Acyl-carrier protein. CoA + Apo-[acyl-carrier protein] <=> Adenosine 3',5'-bisphosphate + Acyl-carrier protein (R01625, EC 2.7.8.-). Catalysed by 4'-phosphopantetheinyl transferase: AM218_02155.
* Acyl-carrier protein <=> Pantetheine 4'-phosphate. Acyl-carrier protein + H2O <=> Pantetheine 4'-phosphate + Apo-[acyl-carrier protein] (R01623, EC 3.1.4.14). Catalysed by acyl carrier protein phosphodiesterase: AM218_05880.
